Selenocompound metabolism in Francisella tularensis subsp. tularensis SCHU S4
Subsystem of 177416.18 (emmamglass/PATHGENN), a genome-scale metabolic model of Francisella tularensis subsp. tularensis SCHU S4. It holds 4 reactions and 12 genes.
The model file names no subsystems; reactions are grouped by the subsystem or pathway that their identifiers have in BiGG, VMH, KEGG or MetaCyc, so a group may be only a fragment of its pathway.
Identifiers like mkn:MKAN_27165 are KEGG genes, often of other species, which seem to stand in for this genome's matching genes.

1. Hydrogen selenide:NADP+ oxidoreductase (rxn32752_c), EC 1.8.1.-, 1.8.1.9
   Selenite + 3 NADPH + 4 H+ <-> Selenide + 3 H2O + 3 NADP  (cytosol)
   Genes: ftu:FTT_0489c or mkn:MKAN_27165 or haly:HYG82_07210 or cthm:CFE_1006

2. Selenide,Water Dikinase (rxn27531_c), EC 2.7.9.3
   H2O + ATP + Selenide <-> Selenophosphate + Phosphate + AMP + H+  (cytosol)
   Genes: metu:GNH96_04815

3. methaneselenol:NADP+ oxidoreductase (rxn16213_c), EC 1.8.1.9
   Methylselenic acid + 2 NADPH + 3 H+ <-> Methaneselenol + 2 H2O + 2 NADP  (cytosol)
   Genes: ftu:FTT_0489c or mkn:MKAN_27165 or haly:HYG82_07210 or cthm:CFE_1006

4. ATP:selenate adenylyltransferase (rxn23129_c), EC 2.7.7.4
   Selenate + ATP <-> Adenylylselenate + PPi  (cytosol)
   Genes: arn:CGK93_17580 or ftu:FTT_1050c or gbm:Gbem_1629 or brk:CWS35_01960 or hna:Hneap_1498 or pmob:HG718_01310 or bja:bll1475

Genes: ftu:FTT_0489c, mkn:MKAN_27165, haly:HYG82_07210, cthm:CFE_1006, arn:CGK93_17580, ftu:FTT_1050c, gbm:Gbem_1629, brk:CWS35_01960, hna:Hneap_1498, pmob:HG718_01310, bja:bll1475, metu:GNH96_04815